blankName (saracardoso/Metabolic_Models): Valine, leucine, and isoleucine metabolism
Organism: Homo sapiens
52 reactions and 48 genes.

1. MAR03747, EC 2.6.1.42
   AKG + valine → 3-methyl-2-oxobutyrate + glutamate  (cytosol)
   Genes: BCAT1

2. Formation of 2-Hydroxy-Isovalerate, EC 1.1.1.27
   3-methyl-2-oxobutyrate + H+ + NADH ⇌ NAD+ + 2-Hydroxy-Isovalerate  (cytosol)
   Genes: (LDHB and LDHA) or LDHB or LDHA or UEVLD or LDHC or LDHAL6A or LDHAL6B
   Evidence: PMID 1429566

3. MAR03777, EC 2.6.1.42
   AKG + isoleucine → 2-oxo-3-methylvalerate + glutamate  (cytosol)
   Genes: BCAT1

4. Formation of 2-Hydroxy-3-Methyl-Valerate, EC 1.1.1.27
   2-oxo-3-methylvalerate + H+ + NADH → NAD+ + 2-Hydroxy-3-Methyl-Valerate  (cytosol)
   Genes: (LDHB and LDHA) or LDHB or LDHA or UEVLD or LDHC or LDHAL6A or LDHAL6B
   Evidence: PMID 1429566 Closed in the default model.

5. MAR04797, EC 1.2.1.3
   2-methyl-3-oxopropanoate + H2O + NAD+ → 2 H+ + methylmalonate + NADH  (cytosol)
   Genes: ALDH3A2 or ALDH2 or ALDH1B1 or ALDH9A1 or ALDH7A1
   Evidence: PMID 10947204, 10989432, 1527093, 16683190, 8120000, 8155713, 8634152, 9787093 Closed in the default model.

6. MAR06923, EC 2.6.1.42, 2.6.1.6
   AKG + leucine → 4-methyl-2-oxopentanoate + glutamate  (cytosol)
   Genes: BCAT1

7. MAR06924, EC 1.13.11.-
   4-methyl-2-oxopentanoate + O2 → beta-hydroxy-beta-methylbutyrate + CO2  (cytosol)
   Genes: ALOXE3 or ALOX12B or IDO2
   Evidence: PMID 11027593, 11027593, 11027593, 11027593

8. MAR03769, EC 1.3.8.4
   3-methylcrotonyl-CoA + ubiquinol ⇌ isovaleryl-CoA + ubiquinone  (mitochondria)
   Genes: IVD
   Evidence: PMID 3597357, 9214289

9. MAR03773, EC 6.4.1.4
   3-methylcrotonyl-CoA + ATP + HCO3- → 3-methylglutaconyl-CoA + ADP + H+ + Pi  (mitochondria)
   Genes: MCCC1 and MCCC2
   Evidence: PMID 11401427

10. MAR03775, EC 4.2.1.18
   3-methylglutaconyl-CoA + H2O ⇌ HMG-CoA  (mitochondria)
   Genes: AUH
   Evidence: PMID 3071703

11. Formation of 3-Methyl-Glutaconate
   3-methylglutaconyl-CoA + H2O → CoA + H+ + 3-Methyl-Glutaconate  (mitochondria)
   Evidence: PMID 7603789 Closed in the default model.

12. MAR03790, EC 1.2.3.1
   2-methyl-3-oxopropanoate + H2O + O2 → H+ + H2O2 + methylmalonate  (cytosol)
   Genes: AOX1
   Evidence: PMID 11569919, 16143537 Closed in the default model.

13. Glycine N-Acyltransferase, Phenylacetate, EC 2.3.1.13
   glycine + phenylacetyl-CoA → CoA + H+ + Phenylacetylglycine_phacgly  (cytosol) Closed in the default model.

14. Formation of 3-Hydroxy-3-Methyl-Glutarate
   H2O + HMG-CoA → CoA + H+ + 3-Hydroxy-3-Methyl-Glutarate  (cytosol)
   Evidence: PMID 11755680, 20470824

15. Formation of 3-Methyl-Glutarate
   H+ + NADPH + 3-Methyl-Glutaconate → NADP+ + 3-Methyl-Glutarate  (cytosol)
   Evidence: PMID 20882351, 21050883 Closed in the default model.

16. Formation of 3-Hydroxy-Isovalerate
   H2O + 3-Hydroxyisovaleryl Coenzyme A → CoA + H+ + 3-Hydroxyisovaleric Acid  (mitochondria)
   Evidence: PMID 4684367, 7116632 Closed in the default model.

17. MAR03206, EC 2.3.1.16
   2-methylacetoacetyl-CoA + CoA → acetyl-CoA + propanoyl-CoA  (mitochondria)
   Genes: HADHA and HADHB and ACAA2
   Evidence: PMID 10064897, 1121274, 15043762, 2575092, 6378901, 7958339

18. Acetylation of Isoleucine
   acetyl-CoA + isoleucine → CoA + H+ + Acetyl Isoleucine (Chemspider Id: 9964364)  (mitochondria)
   Evidence: PMID 24816252 Closed in the default model.

19. Acetylation of Leucine
   acetyl-CoA + leucine → CoA + H+ + N-Acetylleucine  (mitochondria)
   Evidence: PMID 24816252 Closed in the default model.

20. MAR03208, EC 6.4.1.3
   ATP + HCO3- + propanoyl-CoA → ADP + H+ + methylmalonyl-CoA + Pi  (mitochondria)
   Genes: PCCB and PCCA
   Evidence: PMID 2740237, 6765947

21. MAR03213, EC 5.1.99.1
   methylmalonyl-CoA → (R)-methylmalonyl-CoA  (mitochondria)
   Genes: MCEE
   Evidence: PMID 11481338, 2862845, 3071715, 13934211, 11481338

22. MAR03215, EC 5.4.99.2
   (R)-methylmalonyl-CoA → succinyl-CoA  (mitochondria)
   Genes: MMUT
   Evidence: PMID 2453061, 6124211, 9285782

23. MAR08787, EC 4.1.1.9
   H+ + methylmalonyl-CoA → CO2 + propanoyl-CoA  (mitochondria)
   Genes: MLYCD Closed in the default model.

24. MAR03211, EC 1.3.8.7
   propanoyl-CoA + ubiquinone → acrylyl-CoA + ubiquinol  (mitochondria)
   Genes: ACADM
   Evidence: PMID 10502673, 3597357, 4062874

25. MAR03796, EC 6.2.1.1, 6.2.1.17
   AMP + H+ + propanoyl-CoA → CoA + propinol adenylate  (mitochondria)
   Genes: ACSS3 or ACSS2 or ACSS1
   Evidence: PMID 10843999, 1924964, 2009071, 2884217, 7341659 Closed in the default model.

26. (S)-Methylmalonyl Coenzyme A Hydrolase, EC 3.1.2.17
   H2O + methylmalonyl-CoA → CoA + H+ + methylmalonate  (mitochondria)
   Evidence: PMID 3071714, 6885824 Closed in the default model.

27. MAR03763, EC 3.1.2.17, 1.2.1.18
   CoA + H+ + methylmalonate → (R)-methylmalonyl-CoA + H2O  (mitochondria)
   Genes: ALDH6A1
   Evidence: PMID 3071714, 6885824

28. MAR03744, EC 2.6.1.42
   AKG + valine → 3-methyl-2-oxobutyrate + glutamate  (mitochondria)
   Genes: BCAT2
   Evidence: PMID 12234469, 12504794, 8938168, 9681479, 974100

29. MAR03748, EC 1.2.1.25
   3-methyl-2-oxobutyrate + CoA + NAD+ → CO2 + isobutyryl-CoA + NADH  (mitochondria)
   Genes: BCKDHB and TMEM91 and BCKDHA

30. MAR06417, EC 2.3.1.168
   CoA + S-(2-methylpropanoyl)-dihydrolipoamide ⇌ dihydrolipoamide + isobutyryl-CoA  (mitochondria)
   Genes: DBT
   Evidence: PMID 9665099, 2699399, 9665099, 2699399

31. MAR03751, EC 1.3.8.1, 1.3.99.12
   isobutyryl-CoA + ubiquinone → methacrylyl-CoA + ubiquinol  (mitochondria)
   Genes: ACADS or ACADSB
   Evidence: PMID 12855692, 6401712, 6874697, 3597357

32. MAR03753, EC 4.2.1.17
   H2O + methacrylyl-CoA → 3-hydroxyisobutyryl-CoA  (mitochondria)
   Genes: HADHA and EHHADH and ECHS1
   Evidence: PMID 10671535, 12467702

33. MAR03755, EC 3.1.2.4
   3-hydroxyisobutyryl-CoA + H2O → 3-hydroxyisobutyrate + CoA + H+  (mitochondria)
   Genes: HIBCH
   Evidence: PMID 11580916, 8188708

34. MAR03757, EC 1.1.1.31, 1.1.1.35
   3-hydroxyisobutyrate + NAD+ → 2-methyl-3-oxopropanoate + H+ + NADH  (mitochondria)
   Genes: HSD17B10 or HIBADH or HADH
   Evidence: PMID 10329704, 10989433, 16466957, 16794601, 6773478, 8313870, 8687463

35. MAR03761, EC 1.2.1.18
   2-methyl-3-oxopropanoate + CoA + NAD+ → (R)-methylmalonyl-CoA + H+ + NADH  (mitochondria)
   Genes: ALDH6A1
   Evidence: PMID 10989432, 2768248

36. MAR03795, EC 1.2.1.27
   2-methyl-3-oxopropanoate + CoA + NAD+ → CO2 + NADH + propanoyl-CoA  (mitochondria)
   Genes: ALDH6A1
   Evidence: PMID 10989432, 1527093, 2768248, 8120000

37. MAR08088, EC 2.6.1.22
   2-methyl-3-oxopropanoate + glutamate ⇌ AKG + L-3-amino-isobutanoate  (mitochondria)
   Genes: ABAT

38. MAR03778, EC 2.6.1.42
   AKG + isoleucine → 2-oxo-3-methylvalerate + glutamate  (mitochondria)
   Genes: BCAT2
   Evidence: PMID 12234469, 12504794, 8938168, 9681479, 974100

39. MAR06419, EC 1.2.4.4
   2-oxo-3-methylvalerate + H+ + lipoamide → CO2 + S-(2-methylbutanoyl)-dihydrolipoamide  (mitochondria)
   Genes: BCKDHB and TMEM91 and BCKDHA
   Evidence: PMID 11839747, 12387880, 15576032

40. MAR06420, EC 2.3.1.168
   CoA + S-(2-methylbutanoyl)-dihydrolipoamide → 2-methylbutyryl-CoA + dihydrolipoamide  (mitochondria)
   Genes: DBT
   Evidence: PMID 1943690

41. MAR03783, EC 1.3.8.1, 1.3.99.12
   2-methylbutyryl-CoA + ubiquinone ⇌ tiglyl-CoA + ubiquinol  (mitochondria)
   Genes: ACADS or ACADSB
   Evidence: PMID 6401712

42. MAR03785, EC 4.2.1.17
   H2O + tiglyl-CoA → (S)-3-hydroxy-2-methylbutyryl-CoA  (mitochondria)
   Genes: HADHA and EHHADH and ECHS1
   Evidence: PMID 10671535, 12467702

43. MAR03823, EC 1.1.1.178, 1.1.1.35
   (S)-3-hydroxy-2-methylbutyryl-CoA + NAD+ ⇌ 2-methylacetoacetyl-CoA + H+ + NADH  (mitochondria)
   Genes: HSD17B10 or HADH
   Evidence: PMID 10329704, 7639524, 8687463

44. Formation of 2-Methyl-3-Hydroxy-Butyrate
   (S)-3-hydroxy-2-methylbutyryl-CoA + H2O → CoA + H+ + 2-Methyl-3-Hydroxy-Butyrate  (mitochondria)
   Evidence: PMID 10755375, 1861461, 8487503 Closed in the default model.

45. MAR03780, EC 1.2.1.25
   2-oxo-3-methylvalerate + CoA + NAD+ → 2-methylbutyryl-CoA + CO2 + NADH  (mitochondria)
   Genes: BCKDHB and TMEM91 and BCKDHA

46. MAR03792, EC 2.6.1.22, 2.6.1.40
   2-methyl-3-oxopropanoate + glutamate ⇌ AKG + D-3-amino-isobutanoate  (mitochondria)
   Genes: AGXT2 or ABAT
   Evidence: PMID 5773299

47. MAR03765, EC 2.6.1.42, 2.6.1.6
   AKG + leucine → 4-methyl-2-oxopentanoate + glutamate  (mitochondria)
   Genes: BCAT2
   Evidence: PMID 12234469, 12504794, 8938168, 9681479, 974100

48. MAR06421, EC 1.2.4.4
   4-methyl-2-oxopentanoate + H+ + lipoamide → CO2 + S-(3-methylbutanoyl)-dihydrolipoamide  (mitochondria)
   Genes: BCKDHB and TMEM91 and BCKDHA
   Evidence: PMID 11839747, 12387880, 15576032

49. MAR06422, EC 2.3.1.168
   CoA + S-(3-methylbutanoyl)-dihydrolipoamide → dihydrolipoamide + isovaleryl-CoA  (mitochondria)
   Genes: DBT
   Evidence: PMID 1943690

50. MAR03767, EC 1.2.1.25
   4-methyl-2-oxopentanoate + CoA + NAD+ → CO2 + isovaleryl-CoA + NADH  (mitochondria)
   Genes: BCKDHB and TMEM91 and BCKDHA

51. MAR03759, EC 1.2.1.3, 1.2.3.1
   2-methyl-3-oxopropanoate + H2O + NAD+ → 2 H+ + methylmalonate + NADH  (mitochondria)
   Genes: ALDH3A2 or ALDH2 or ALDH1B1 or AOX1 or ALDH9A1 or ALDH7A1
   Evidence: PMID 10947204, 10989432, 1527093, 16683190, 8120000, 8155713, 8634152, 9787093 Closed in the default model.

52. MAR06416, EC 1.2.4.4
   3-methyl-2-oxobutyrate + H+ + lipoamide → CO2 + S-(2-methylpropanoyl)-dihydrolipoamide  (mitochondria)
   Genes: BCKDHB and TMEM91 and BCKDHA
   Evidence: PMID 11839747, 12387880, 15576032